Caulobacter crescentus CB15 (ModelSEED/ProjectNotebooks): Pentose phosphate pathway
Organism: Caulobacter vibrioides CB15
13 reactions and 13 genes.
The model file names no subsystems; reactions are grouped by the subsystem or pathway that their identifiers have in BiGG, VMH, KEGG or MetaCyc, so a group may be only a fragment of its pathway.

- ATP + D-Ribose <-> ADP + ribose-5-phosphate in the cytosol. ATP:D-ribose 5-phosphotransferase (EC 2.7.1.15), encoded by peg_946.
- ATP + ribose-5-phosphate <-> AMP + PRPP in the cytosol. ATP:D-ribose-5-phosphate pyrophosphotransferase (EC 2.7.6.1), encoded by peg_486.
- ribose-5-phosphate <-> D-Ribulose5-phosphate in the cytosol. D-Ribose-5-phosphate ketol-isomerase (EC 5.3.1.6), encoded by peg_2286.
- D-Ribulose5-phosphate <-> D-Xylulose5-phosphate in the cytosol. D-Ribulose-5-phosphate 3-epimerase (EC 5.1.3.1), encoded by peg_100.
- Sedoheptulose7-phosphate + Glyceraldehyde3-phosphate <-> ribose-5-phosphate + D-Xylulose5-phosphate in the cytosol. Sedoheptulose-7-phosphate:D-glyceraldehyde-3-phosphate (EC 2.2.1.1), encoded by peg_3594.
- ADP + deoxyribose-5-phosphate <-> ATP + Thyminose in the cytosol. Deoxyribokinase (EC 2.7.1.15), encoded by peg_946.
- NADP + beta-D-Glucose 6-phosphate <-> 6-phospho-D-glucono-1-5-lactone + NADPH + H+ in the cytosol. beta-D-Glucose-6-phosphate:NADP+ 1-oxoreductase (EC 1.1.1.49), encoded by peg_2042.
- 6-phospho-D-glucono-1-5-lactone + H2O <-> 6-Phospho-D-gluconate + H+ in the cytosol. 6-Phospho-D-glucono-1,5-lactone lactonohydrolase (EC 3.1.1.31), encoded by peg_2041.
- 6-Phospho-D-gluconate -> 2-Keto-3-deoxy-6-phosphogluconate + H2O in the cytosol. 6-Phospho-D-gluconate hydro-lyase (EC 4.2.1.12), encoded by peg_2040.
- 2-Keto-3-deoxy-6-phosphogluconate <-> Pyruvate + Glyceraldehyde3-phosphate in the cytosol. 2-dehydro-3-deoxy-D-gluconate-6-phosphate (EC 4.1.2.-, 4.1.2.14), encoded by peg_1486.
- Sedoheptulose7-phosphate + Glyceraldehyde3-phosphate <-> D-Erythrose4-phosphate + D-fructose-6-phosphate in the cytosol. Sedoheptulose-7-phosphate:D-glyceraldehyde-3-phosphate (EC 2.2.1.2), encoded by peg_3588.
- ATP + 2-keto-3-deoxygluconate <-> 2-Keto-3-deoxy-6-phosphogluconate + ADP in the cytosol. ATP:2-dehydro-3-deoxy-D-gluconate 6-phosphotransferase (EC 2.7.1.178, 2.7.1.45), encoded by peg_1053 or peg_1487.
- H2O + Gluconolactone <-> H+ + GLCN in the cytosol. D-Glucono-1,5-lactone lactonohydrolase (EC 3.1.1.17), encoded by peg_1218.

Genes: peg_486, peg_946, peg_2286, peg_2041, peg_2040, peg_3594, peg_1486, peg_2042, peg_1053, peg_1487, peg_100, peg_1218, peg_3588